One subsystem of blankName (saracardoso/Metabolic_Models), a genome-scale metabolic model of Homo sapiens: 73 reactions and 92 genes.

reaction | equation | compartment | EC | gene rule | PMID
MAR01644 | 3alpha,7alpha,12alpha-trihydroxy-5beta-cholest-24-enoyl-CoA + H2O → (24R,25R)3alpha,7alpha,12alpha,24-tetrahydroxy-5beta-cholestanoyl-CoA | mitochondria | 4.2.1.107 | ACAA1 and EHHADH and HSD17B4 | 10709654
MAR01651 | (24R,25R)3alpha,7alpha,12alpha,24-tetrahydroxy-5beta-cholestanoyl-CoA + NAD+ ⇌ 3alpha,7alpha,12alpha-trihydroxy-5beta-24-oxocholestanoyl-CoA + H+ + NADH | mitochondria | 1.1.1.35, 1.1.1.211 | HSD17B10 and HADHA and HADH | 10709654
MAR01920 | cholesterol-sulfate + H2O → cholesterol + H+ + sulfate | cytosol | 3.1.6.2 | STS | 1606923, 10049998
MAR01924 | cholesterol + STAR → cholesterol-STAR | cytosol | - | STARD7 or STARD8 or STARD13 or STAR or STARD9 or STARD4 or STARD5 or STARD6 or STARD10 | 15897605 Closed in the default model.
MAR01926 | cholesterol-STAR → cholesterol + STAR | mitochondria | - | - | 16973755 Closed in the default model.
MAR01927 | cholesterol + H+ + NADPH + O2 → 22beta-hydroxycholesterol + H2O + NADP+ | mitochondria | 1.14.13.- | COQ6 or CYP2E1 or CYP4V2 | 9578606, 3024157 Closed in the default model.
MAR01928 | 22beta-hydroxycholesterol + H+ + NADPH + O2 → 20alpha,22beta dihydroxycholesterol + H2O + NADP+ | mitochondria | 1.14.15.16 | CYP11A1 | 3024157, 9578606 Closed in the default model.
MAR01929 | 20alpha,22beta dihydroxycholesterol + H+ + NADPH + O2 → 2 H2O + isocaproic-aldehyde + NADP+ + pregnenolone | mitochondria | 1.14.15.16 | CYP11A1 | 9578606, 3024157 Closed in the default model.
MAR07935 | cholesterol + H+ + NADPH + 2 O2 → 2 H2O + isocaproic-aldehyde + NADP+ + pregnenolone | mitochondria | 1.14.15.6 | CYP11A1 | -
Formation of 21-hydroxypregnenolone | H+ + NADPH + O2 + pregnenolone → 21-hydroxypregnenolone + H2O + NADP+ | cytosol | 1.14.99.10 | CYP21A2 | - Closed in the default model.
Formation of 11-deoxycorticosterone | 21-hydroxypregnenolone + NAD+ → 11-deoxycorticosterone + H+ + NADH | cytosol | 1.1.1.145, 5.3.3.1 | HSD3B1 or HSD3B2 | - Closed in the default model.
MAR01948 | 17alpha-hydroxypregnenolone + H+ + NADPH + O2 → 17alpha,21-dihydroxypregnenolone + H2O + NADP+ | cytosol | 1.14.99.10 | CYP21A2 | - Closed in the default model.
MAR01949 | 17alpha,21-dihydroxypregnenolone + NAD+ → 11-deoxycortisol + H+ + NADH | cytosol | 1.1.1.145, 5.3.3.1 | HSD3B1 or HSD3B2 | - Closed in the default model.
MAR01990 | cortisol + H2O + NADP+ → 21-deoxycortisol + H+ + NADPH + O2 | cytosol | 1.14.99.10 | CYP21A2 | - Closed in the default model.
MAR01991 | 21-deoxycortisol + H2O + NADP+ → 11beta-hydroxyprogesterone + H+ + NADPH + O2 | cytosol | 1.14.99.9 | CYP17A1 | - Closed in the default model.
MAR01992 | 11beta-hydroxyprogesterone + H+ + NADPH + O2 → corticosterone + H2O + NADP+ | cytosol | 1.14.99.10 | CYP21A2 | -
MAR02003 | 3alpha-hydroxy-5alpha-pregnan-20-one + NADP+ ⇌ 5alpha-pregnane-3,20-dione + H+ + NADPH | cytosol | 1.1.1.213 | AKR1C2 or AKR1C1 or AKR1C3 or AKR1C4 | -
MAR02002 | 5alpha-pregnane-3,20-dione + NADP+ ⇌ H+ + NADPH + progesterone | cytosol | 1.3.1.30 | SRD5A3 or SRD5A1 or SRD5A2 | -
MAR01993 | H+ + NADPH + O2 + progesterone → 11beta-hydroxyprogesterone + H2O + NADP+ | cytosol | 1.14.15.4 | CYP11B1 or CYP11B2 | -
MAR02007 | H+ + NADPH + O2 + progesterone → 11-deoxycorticosterone + H2O + NADP+ | cytosol | 1.14.99.10 | CYP21A2 | 3487786, 3038528
MAR07976 | H+ + NADPH + progesterone → 20alpha-hydroxy-4-pregnen-3-one + NADP+ | cytosol | - | AKR1C1 | -
MAR10066 | 20alpha-hydroxy-4-pregnen-3-one + NAD+ → H+ + NADH + progesterone | cytosol | - | AKR1C1 | 11013348, 6935192, 10557352, 8172618 Closed in the default model.
MAR02004 | 5alpha-pregnane-3,20-dione + H+ + NADH ⇌ allopregnanolone + NAD+ | cytosol | 1.1.1.50 | AKR1C4 | 12416991
MAR02005 | allopregnanolone + H+ + NADH + O2 → 21-hydroxyallopregnanolone + H2O + NAD+ | cytosol | 1.14.99.10 | CYP21A2 | 12376740
MAR02009 | 11-deoxycorticosterone + H+ + NADPH + O2 → corticosterone + H2O + NADP+ | mitochondria | 1.14.15.4 | CYP11B1 or CYP11B2 | 2592361, 1741400 Closed in the default model.
MAR02010 | corticosterone + H+ + NADPH + O2 → 18-hydroxycorticosterone + H2O + NADP+ | mitochondria | 1.14.15.5 | CYP11B2 | 2592361, 2256920 Closed in the default model.
MAR02011 | 18-hydroxycorticosterone + H+ + NADPH + O2 → aldosterone + 2 H2O + NADP+ | mitochondria | 1.14.15.5 | CYP11B2 | 2592361, 2256920 Closed in the default model.
MAR04766 | bilirubin + 2 UDP-glucuronate → bilirubin-bisglucuronoside + 2 UDP | endoplasmic reticulum | 2.4.1.17 | UGT2B10 or UGT2A3 or UGT2B28 or UGT3A1 or UGT2B4 or UGT1A6 or UGT3A2 or UGT2B7 or UGT2A1 or UGT2B15 or UGT2B17 or UGT2B11 or UGT1A5 or UGT1A9 or UGT1A1 or UGT1A8 or UGT1A10 or UGT1A3 or UGT1A7 or UGT1A4 | 10575553, 12920162, 16399341 Closed in the default model.
MAR06795 | 2 3,5-diiodo-L-tyrosine + H2O2 → dehydroalanine + 2 H2O + thyroxine | cytosol | 1.11.1.8 | TPO | - Closed in the default model.
MAR06796 | 3,5-diiodo-L-tyrosine + 3-iodo-L-tyrosine + H2O2 → dehydroalanine + 2 H2O + triiodothyronine | cytosol | 1.11.1.8 | TPO | -
MAR07930 | NAD+ + pregnenolone → H+ + NADH + progesterone | cytosol | 5.3.3.1 | HSD3B1 or HSD3B2 | - Closed in the default model.
MAR07934 | 11-deoxycorticosterone + H+ + NADPH + 2 O2 → aldosterone + 2 H2O + NADP+ | mitochondria | 1.14.15.5 | CYP11B2 | -
MAR07936 | 17alpha-hydroxypregnenolone + H+ + NADPH + 0.5 O2 → acetaldehyde + dehydroepiandrosterone + H2O + NADP+ | endoplasmic reticulum | 1.14.99.9 | CYP17A1 | - Closed in the default model.
MAR07954 | dehydroepiandrosterone + NAD+ → 4-androstene-3,17-dione + H+ + NADH | endoplasmic reticulum | 5.3.3.1 | HSD3B1 or HSD3B2 | - Closed in the default model.
MAR07940 | 4-androstene-3,17-dione + NADPH + 2 O2 → estrone + formate + 2 H2O + NADP+ | endoplasmic reticulum | - | CYP3A43 or CYP2D6 or CYP3A5 or CYP2C18 or CYP2E1 or CYP2J2 or CYP19A1 or CYP1B1 or CYP2C9 or CYP2C8 or CYP1A1 or CYP1A2 or CYP4B1 or CYP2U1 or CYP3A4 or CYP3A7 or CYP2S1 or CYP4F11 or CYP4Z1 or CYP4F12 or CYP4X1 or CYP4F8 or CYP2B6 or CYP2F1 or CYP2A13 or CYP2A7 or CYP2A6 or CYP3A7-CYP3A51P | - Closed in the default model.
MAR07962 | estrone + UDP-glucuronate → estrone-glucuronide + UDP | endoplasmic reticulum | 2.4.1.17 | UGT1A1 or UGT1A8 or UGT1A10 | -
MAR07968 | estrone + H+ + NADH → estradiol-17beta + NAD+ | endoplasmic reticulum | 1.1.1.62, 1.1.1.64 | HSD17B6 or HSD17B2 or HSD17B1 or HSD17B7 or HSD17B12 or HSD17B11 or HSD17B8 | - Closed in the default model.
MAR07648 | estradiol-17beta + UDP-glucuronate → estradiol-17beta 3-glucuronide + UDP | endoplasmic reticulum | 2.4.1.17 | UGT2B10 or UGT2A3 or UGT2B28 or UGT3A1 or UGT2B4 or UGT1A6 or UGT3A2 or UGT2B7 or UGT2A1 or UGT2B15 or UGT2B17 or UGT2B11 or UGT1A5 or UGT1A9 or UGT1A1 or UGT1A8 or UGT1A10 or UGT1A3 or UGT1A7 or UGT1A4 | -
ESTRr | estradiol-17beta + H+ + NADPH + O2 → estriol + H2O + NADP+ | endoplasmic reticulum | - | - | -
MAR07984 | estriol + UDP-glucuronate → 16-glucuronide-estriol + UDP | endoplasmic reticulum | 2.4.1.17 | UGT2B28 or UGT2B4 or UGT1A1 or UGT1A8 or UGT1A10 | - Closed in the default model.
MAR02041 | estrone [endoplasmic reticulum] + H+ [cytosol] + NADPH [endoplasmic reticulum] → estradiol-17beta [endoplasmic reticulum] + NADP+ [endoplasmic reticulum] | several | 1.1.1.62, 1.1.1.64 | HSD17B6 or HSD17B2 or HSD17B1 or HSD17B7 or HSD17B12 or HSD17B11 or HSD17B8 | 19027824 Closed in the default model.
Testicular 17-Beta-Hydroxysteroid Dehydrogenase | estrone + H+ + NADPH → estradiol-17beta + NADP+ | endoplasmic reticulum | 1.1.1.62 | HSD17B7 | 12732193
MAR07955 | 4-androstene-3,17-dione + H+ + NADH → NAD+ + testosterone | endoplasmic reticulum | 1.1.1.239 | HSD17B6 or HSD17B2 or HSD17B8 | -
MAR07941 | NADPH + 2 O2 + testosterone → estradiol-17beta + formate + 2 H2O + NADP+ | endoplasmic reticulum | - | CYP3A43 or CYP2D6 or CYP3A5 or CYP2C18 or CYP2E1 or CYP2J2 or CYP19A1 or CYP1B1 or CYP2C9 or CYP2C8 or CYP1A1 or CYP1A2 or CYP4B1 or CYP2U1 or CYP3A4 or CYP3A7 or CYP2S1 or CYP4F11 or CYP4Z1 or CYP4F12 or CYP4X1 or CYP4F8 or CYP2B6 or CYP2F1 or CYP2A13 or CYP2A7 or CYP2A6 or CYP3A7-CYP3A51P | - Closed in the default model.
MAR07957 | H+ + NADPH + O2 + testosterone → 19-hydroxytestosterone + H2O + NADP+ | endoplasmic reticulum | 1.14.14.1 | CYP3A43 or CYP2D6 or CYP3A5 or CYP2C18 or CYP2E1 or CYP2J2 or CYP19A1 or CYP1B1 or CYP2C9 or CYP2C8 or CYP1A1 or CYP1A2 or CYP4B1 or CYP2U1 or CYP3A4 or CYP3A7 or CYP2C19 or CYP2S1 or CYP4F11 or CYP4Z1 or CYP4F12 or CYP4X1 or CYP4F8 or CYP2B6 or CYP2F1 or CYP2A13 or CYP2A7 or CYP2A6 or CYP3A7-CYP3A51P | - Closed in the default model.
MAR07958 | H+ + NADPH + O2 + testosterone → 6beta-hydroxytestosterone + H2O + NADP+ | endoplasmic reticulum | 1.14.14.1 | CYP3A7 or CYP3A7-CYP3A51P | - Closed in the default model.
MAR07959 | testosterone + UDP-glucuronate → testosterone glucuronide + UDP | endoplasmic reticulum | 2.4.1.17 | UGT2B28 or UGT2B7 or UGT2B17 or UGT1A1 or UGT1A8 or UGT1A10 | - Closed in the default model.
MAR07939 | 17alpha-hydroxypregnenolone + NAD+ → 17alpha-hydroxyprogesterone + H+ + NADH | endoplasmic reticulum | 5.3.3.1 | HSD3B1 or HSD3B2 | - Closed in the default model.
MAR07928 | 17alpha-hydroxyprogesterone + H+ + NADPH + O2 → 11-deoxycortisol + H2O + NADP+ | endoplasmic reticulum | 1.14.99.10 | CYP21A2 | - Closed in the default model.
MAR07938 | 17alpha-hydroxyprogesterone + H+ + NADPH + 0.5 O2 → 4-androstene-3,17-dione + acetaldehyde + H2O + NADP+ | endoplasmic reticulum | 1.14.99.9 | CYP17A1 | -
MAR07942 | cortisone + H+ + NADPH → cortisol + NADP+ | endoplasmic reticulum | 1.1.1.146 | HSD11B1 | - Closed in the default model.
RE2768R | cortisol + H+ + NADPH → 11beta-hydroxyandrost-4-ene-3,17-dione + acetaldehyde + H2O + NADP+ | endoplasmic reticulum | 2.3.1.65 | CYP17A1 | 10049998
MAR07943 | cortisone + H+ + NADH → cortisol + NAD+ | endoplasmic reticulum | 1.1.1.- | HSD11B2 | - Closed in the default model.
MAR07945 | estrone 3-sulfate + H2O → estrone + H+ + sulfate | endoplasmic reticulum | 3.1.6.2 | STS | - Closed in the default model.
MAR07948 | H2O + pregnenolone sulfate → H+ + pregnenolone + sulfate | endoplasmic reticulum | 3.1.6.2 | STS | - Closed in the default model.
MAR07931 | NAD+ + pregnenolone → H+ + NADH + progesterone | endoplasmic reticulum | 5.3.3.1 | HSD3B1 or HSD3B2 | - Closed in the default model.
MAR07932 | H+ + NADPH + O2 + progesterone → 11-deoxycorticosterone + H2O + NADP+ | endoplasmic reticulum | 1.14.99.10 | CYP21A2 | - Closed in the default model.
MAR07937 | H+ + NADPH + O2 + progesterone → 17alpha-hydroxyprogesterone + H2O + NADP+ | endoplasmic reticulum | 1.14.99.9 | CYP17A1 | - Closed in the default model.
MAR07950 | cholesterol-sulfate + H2O → cholesterol + H+ + sulfate | endoplasmic reticulum | 3.1.6.2 | STS | - Closed in the default model.
MAR07952 | dehydroepiandrosterone sulfate + H2O → dehydroepiandrosterone + H+ + sulfate | endoplasmic reticulum | 3.1.6.2 | STS | - Closed in the default model.
MAR07965 | androsterone + UDP-glucuronate → androsterone-glucuronide + UDP | endoplasmic reticulum | 2.4.1.17 | UGT2B28 or UGT2B7 or UGT2B17 or UGT1A1 or UGT1A8 or UGT1A10 | -
MAR07970 | androsterone + H+ + NADPH + 1.5 O2 → 16alpha-hydroxydehydroepiandrosterone + 2 H2O + NADP+ | endoplasmic reticulum | 1.1.1.270 | HSD17B7 | -
MAR07971 | 16alpha-hydroxydehydroepiandrosterone + H+ + NADH → 5alpha-androstane-3,17-dione + H2O + NAD+ | endoplasmic reticulum | 5.3.3.1 | HSD3B1 or HSD3B2 | -
MAR07972 | 16alpha-hydroxydehydroepiandrosterone + H+ + NADPH → 5alpha-androstane-3,17-dione + H2O + NADP+ | endoplasmic reticulum | 5.3.3.1 | HSD3B1 or HSD3B2 | - Closed in the default model.
MAR07973 | 17alpha-hydroxypregnenolone + NAD+ → 17alpha-hydroxyprogesterone + H+ + NADH | cytosol | 5.3.3.1 | HSD3B1 or HSD3B2 | - Closed in the default model.
MAR01989 | 17alpha-hydroxyprogesterone + H+ + NADPH + O2 → 21-deoxycortisol + H2O + NADP+ | cytosol | 1.14.15.4 | CYP11B1 or CYP11B2 | - Closed in the default model.
MAR07974 | 5-alpha-dihydrotestosterone + PAPS → 5alpha-dihydrotestosterone-sulfate + H+ + PAP | cytosol | 2.8.2.14 | SULT2A1 | - Closed in the default model.
MAR07978 | PAPS + testosterone → H+ + PAP + testosterone sulfate | cytosol | 2.8.2.14 | SULT2A1 | - Closed in the default model.
MAR07980 | etiocholanolone + UDP-glucuronate → etiocholan-3alpha-ol-17-one 3-glucuronide + UDP | endoplasmic reticulum | 2.4.1.17 | UGT1A1 or UGT1A8 or UGT1A10 | -
MAR07987 | 5-alpha-dihydrotestosterone + UDP-glucuronate → 5alpha-dihydrotestosterone-glucuronide + UDP | endoplasmic reticulum | 2.4.1.17 | UGT2B28 or UGT2B4 or UGT1A1 or UGT1A8 or UGT1A10 | - Closed in the default model.
UDP-Glucuronosyltransferase 1-10 Precursor, Microsomal | bilirubin + UDP-glucuronate → bilirubin-monoglucuronoside + UDP | endoplasmic reticulum | 2.4.1.17 | UGT1A8 | 7945246 Closed in the default model.
Hydroxylation of Androst-4-Ene-3, 17-Dione | 4-androstene-3,17-dione + H+ + NADPH + O2 → H2O + NADP+ + 19-Hydroxyandrost-4-Ene-3,17-Dione | cytosol | 1.14.14.1 | CYP2D6 | 21962087 Closed in the default model.
ESTR2r | 16alpha-hydroxyestrone + H+ + NADH → estriol + NAD+ | endoplasmic reticulum | 6.2.1.2 | - | - Closed in the default model.

Genes: ACAA1, EHHADH, HSD17B4, HSD17B10, HADHA, HADH, STS, STARD7, STARD8, STARD13, STAR, STARD9, STARD4, STARD5, STARD6, STARD10, COQ6, CYP2E1, CYP4V2, CYP11A1, CYP21A2, HSD3B1, HSD3B2, CYP11B1, CYP11B2, CYP17A1, SRD5A3, SRD5A1, SRD5A2, AKR1C2, AKR1C1, AKR1C3, AKR1C4, UGT2B10, UGT2A3, UGT2B28, UGT3A1, UGT2B4, UGT1A6, UGT3A2, UGT2B7, UGT2A1, UGT2B15, UGT2B17, UGT2B11, UGT1A5, UGT1A9, UGT1A1, UGT1A8, UGT1A10, UGT1A3, UGT1A7, UGT1A4, TPO, CYP3A43, CYP2D6, CYP3A5, CYP2C18, CYP2J2, CYP19A1, CYP1B1, CYP2C9, CYP2C8, CYP1A1, CYP1A2, CYP4B1, CYP2U1, CYP3A4, CYP3A7, CYP2S1, CYP4F11, CYP4Z1, CYP4F12, CYP4X1, CYP4F8, CYP2B6, CYP2F1, CYP2A13, CYP2A7, CYP2A6, CYP3A7-CYP3A51P, HSD11B1, HSD11B2, HSD17B6, HSD17B2, HSD17B8, CYP2C19, HSD17B1, HSD17B7, HSD17B12, HSD17B11, SULT2A1

Subsystem: Steroid metabolism